Tyrosine metabolism in Escherichia coli P0299917 10
Subsystem of AGORA2 Escherichia coli P0299917 10, a genome-scale metabolic model of Escherichia coli P0299917 10, version 2.01. It holds 7 reactions and 9 genes.

reaction | equation | compartment | EC | gene rule | PMID
Arogenate dehydrogenase (NAD+) | L-Arogenate + NAD+ <=> CO2 + NADH + L-tyrosine | cytosol | 1.3.1.43 | 1116056.3.3536_10_23.peg | -
2-iminoacetate synthase | S-Adenosyl-L-methionine + NADPH + L-tyrosine <=> 5-Deoxyadenosine + H+ + Iminoglycine + L-methionine + NADP+ + p-Cresol | cytosol | - | 1116056.3.5018.peg | -
Tyrosine Transaminase | 2-Oxoglutarate + L-tyrosine <=> 3-(4-hydroxyphenyl)pyruvate + L-glutamate | cytosol | 2.6.1.1, 2.6.1.5, 2.6.1.57, 2.6.1.9 | 1116056.3.1725_21.peg or 1116056.3.2987_20.peg or 1116056.3.5091_16.peg or 1116056.3.5459_21.peg | -
4-Hydroxyphenylpyruvate:Oxygen Oxidoreductase | 3-(4-hydroxyphenyl)pyruvate + O2 => CO2 + homogentisate | cytosol | 1.13.11.27 | ECP029991710_RS01185 | -
prephenate dehydrogenase | NAD+ + Prephenate => 3-(4-hydroxyphenyl)pyruvate + CO2 + NADH | cytosol | 1.3.1.12 | 1116056.3.3536_10_23.peg | -
PrephenateNADP+ oxidoreductase(decarboxylating) | NADP+ + Prephenate => 3-(4-hydroxyphenyl)pyruvate + CO2 + NADPH | cytosol | 1.3.1.13 | ECP029991710_RS09125 | -
Tyramine:Oxygen Oxidoreductase (Deaminating) (Flavin-Containing) (Cytosol) | H2O + O2 + Tyramine => (4-hydroxyphenyl)acetaldehyde + Hydrogen peroxide + Ammonium | cytosol | 1.4.3.21, 1.4.3.4, 1.4.9.2, 1.4.99.4 | ECP029991710_RS15175 | -

Genes: 1116056.3.5018.peg, ECP029991710_RS01185, 1116056.3.3536_10_23.peg, ECP029991710_RS09125, ECP029991710_RS15175, 1116056.3.1725_21.peg, 1116056.3.2987_20.peg, 1116056.3.5091_16.peg, 1116056.3.5459_21.peg